1249651.3 (emmamglass/Bacterial_Pathogens_GENRE_Database): Nicotinate and nicotinamide metabolism
Organism: Ehrlichia chaffeensis str. Heartland
9 reactions and 8 genes.
The model file names no subsystems; reactions are grouped by the subsystem or pathway that their identifiers have in BiGG, VMH, KEGG or MetaCyc, so a group may be only a fragment of its pathway.
The model names genes by KEGG entries, such as ech:ECH_0791. These are probably homologs, not this organism's own genes.

1. Nicotinamide ribonucleotide phosphohydrolase (rxn30860_c), EC 3.1.3.5
   H2O + Nicotinamide ribonucleotide <=> N-Ribosylnicotinamide + Phosphate  (cytosol)
   Genes: ech:ECH_0791

2. Nicotinamide-D-ribonucleotide amidohydrolase (rxn01669_c), EC 3.5.1.42
   H2O + Nicotinamide ribonucleotide <=> NH3 + Nicotinate ribonucleotide  (cytosol)
   Genes: echa:ECHHL_0027

3. Nicotinate D-ribonucleotide phosphohydrolase (rxn02400_c), EC 3.1.3.5
   Nicotinate ribonucleotide + H2O => Nicotinate D-ribonucleoside + Phosphate  (cytosol)
   Genes: ech:ECH_0791

4. Atp:Nicotinamide-Nucleotide Adenylyltransferase, Nucleus (rxn35310_c), EC 2.7.7.1, 2.7.7.18
   ATP + Nicotinate ribonucleotide => PPi + Deamido-NAD  (cytosol)
   Genes: ech:ECH_0806 or bbw:BDW_14125

5. Nad(+) Synthetase (rxn32216_c), EC 6.3.1.5, 6.3.5.1
   Deamido-NAD + ATP + NH3 => NAD + PPi + AMP + 2 H+  (cytosol)
   Genes: ech:ECH_0822

6. Quinolinate Synthase (rxn20661_c), EC 2.5.1.72
   Iminoaspartate + Glycerone-phosphate => Quinolinate + 2 H2O + Phosphate + H+  (cytosol)
   Genes: ech:ECH_0036 or saga:M5M_19155

7. Atp:Nicotinamide-Nucleotide Adenylyltransferase, Nucleus (rxn35311_c), EC 2.7.7.1, 2.7.7.18
   ATP + Nicotinamide ribonucleotide <=> NAD + PPi  (cytosol)
   Genes: ech:ECH_0806 or bbw:BDW_14125

8. Rxnbwi-19.X (rxn38696_c), EC 2.7.1.23
   ATP + NAD <=> NADP + ADP + H+  (cytosol)
   Genes: ech:ECH_0225

9. Nmn Nucleosidase (rxn32692_c), EC 3.2.2.14, 3.2.2.6
   H2O + Nicotinamide ribonucleotide <=> H+ + ribose-5-phosphate + Nicotinamide  (cytosol)